# Glycerolipid metabolism - Haloarcula hispanica ATCC 33960
KEGG pathway hhi00561
Organism: Haloarcula hispanica ATCC 33960 (Prokaryotes > Archaea > Methanobacteriota > Haloarcula)
The steps and any description are KEGG's general ones. This genome's genes are matched to them by orthology.
Class: Metabolism > Lipid metabolism

[Reactions]
* UDP-glucose => UDP-6-sulfoquinovose. UDP-glucose + Sulfite <=> UDP-6-sulfoquinovose + H2O (R05775, EC 3.13.1.1). Catalysed by UDP-sulfoquinovose synthase: sqdB (HAH_0495).
* Glycerol => sn-Glycerol 3-phosphate. ATP + Glycerol <=> ADP + sn-Glycerol 3-phosphate (R00847, EC 2.7.1.30). Catalysed by glycerol kinase: glpK (HAH_1259).
* 1,2-Diacyl-3-alpha-D-glucosyl-sn-glycerol => alpha-Kojibiosyldiacylglycerol. UDP-glucose + 1,2-Diacyl-3-alpha-D-glucosyl-sn-glycerol <=> UDP + alpha-Kojibiosyldiacylglycerol (R05164, EC 2.4.1.208). Catalysed by 1,2-diacylglycerol-3-alpha-glucose alpha-1,2-glucosyltransferase: gtr-1 (HAH_1939).
* D-Glyceraldehyde <=> D-Glycerate. D-Glyceraldehyde + NAD+ + H2O <=> D-Glycerate + NADH + H+ (R01752, EC 1.2.1.3). Catalysed by aldehyde dehydrogenase (NAD+): aldY1 (HAH_0949), aldY4 (HAH_2483), aldY2 (HAH_2904), aldY5 (HAH_4360).
* D-Glycerate => 2-Phospho-D-glycerate. D-Glycerate + ATP <=> 2-Phospho-D-glycerate + ADP (R08572, EC 2.7.1.165). Catalysed by glycerate 2-kinase: gck (HAH_5153).
